2-Oxocarboxylic acid metabolism - Bacillus spizizenii TU-B-10
KEGG pathway bst01210
Organism: Bacillus spizizenii TU-B-10 (Prokaryotes > Bacteria > Bacilli > Bacillus)
The steps and any description are KEGG's general ones. This genome's genes are matched to them by orthology.
Class: Pathway map

Valine/isoleucine biosynthesis, pyruvate => valine / 2-oxobutanoate => isoleucine (module M00019, complete in this genome)
Step 1: Pyruvate => (S)-2-Acetolactate. (S)-2-Acetolactate + CO2 <=> 2 Pyruvate (R00226, EC 2.2.1.6). Catalysed by acetolactate synthase I/II/III large subunit: ilvB (GYO_3076), alsS (GYO_3960); acetolactate synthase I/III small subunit: ilvN (GYO_3075).
Step 2: (S)-2-Acetolactate <=> 3-Hydroxy-3-methyl-2-oxobutanoic acid (R05071, EC 1.1.1.86). Catalysed by ketol-acid reductoisomerase: ilvC (GYO_3074).
Step 3: 3-Hydroxy-3-methyl-2-oxobutanoic acid => (R)-2,3-Dihydroxy-3-methylbutanoate. (R)-2,3-Dihydroxy-3-methylbutanoate + NADP+ <=> 3-Hydroxy-3-methyl-2-oxobutanoic acid + NADPH + H+ (R04440, EC 1.1.1.86). Catalysed by ketol-acid reductoisomerase: ilvC.
  Alternative to steps 2-3: (S)-2-Acetolactate => (R)-2,3-Dihydroxy-3-methylbutanoate. (R)-2,3-Dihydroxy-3-methylbutanoate + NADP+ <=> (S)-2-Acetolactate + NADPH + H+ (R04439, EC 1.1.1.86). Catalysed by ketol-acid reductoisomerase: ilvC.
Step 4: (R)-2,3-Dihydroxy-3-methylbutanoate => 3-Methyl-2-oxobutanoic acid. (R)-2,3-Dihydroxy-3-methylbutanoate <=> 3-Methyl-2-oxobutanoic acid + H2O (R04441, EC 4.2.1.9). Catalysed by dihydroxy-acid dehydratase: ilvD (GYO_2410).
Step 5: 3-Methyl-2-oxobutanoic acid <=> L-Valine. L-Valine + 2-Oxoglutarate <=> 3-Methyl-2-oxobutanoic acid + L-Glutamate (R01214, EC 2.6.1.42). Catalysed by branched-chain amino acid aminotransferase: GYO_0437, GYO_4256.
Step 6: New starting compound: 2-Oxobutanoate => (S)-2-Aceto-2-hydroxybutanoate. Pyruvate + 2-Oxobutanoate <=> (S)-2-Aceto-2-hydroxybutanoate + CO2 (R08648, EC 2.2.1.6). Catalysed by acetolactate synthase I/II/III large subunit: ilvB, alsS; acetolactate synthase I/III small subunit: ilvN.
Step 7: (S)-2-Aceto-2-hydroxybutanoate <=> (R)-3-Hydroxy-3-methyl-2-oxopentanoate (R05069, EC 1.1.1.86). Catalysed by ketol-acid reductoisomerase: ilvC.
Step 8: (R)-3-Hydroxy-3-methyl-2-oxopentanoate => (R)-2,3-Dihydroxy-3-methylpentanoate. (R)-2,3-Dihydroxy-3-methylpentanoate + NADP+ <=> (R)-3-Hydroxy-3-methyl-2-oxopentanoate + NADPH + H+ (R05068, EC 1.1.1.86). Catalysed by ketol-acid reductoisomerase: ilvC.
Step 9: (R)-2,3-Dihydroxy-3-methylpentanoate => (S)-3-Methyl-2-oxopentanoic acid. (R)-2,3-Dihydroxy-3-methylpentanoate <=> (S)-3-Methyl-2-oxopentanoic acid + H2O (R05070, EC 4.2.1.9). Catalysed by dihydroxy-acid dehydratase: ilvD.
Step 10: (S)-3-Methyl-2-oxopentanoic acid <=> L-Isoleucine. L-Isoleucine + 2-Oxoglutarate <=> (S)-3-Methyl-2-oxopentanoic acid + L-Glutamate (R02199, EC 2.6.1.42). Catalysed by branched-chain amino acid aminotransferase: GYO_0437, GYO_4256.

Citrate cycle, first carbon oxidation, oxaloacetate => 2-oxoglutarate (module M00010, complete in this genome)
Step 1: Oxaloacetate + Acetyl-CoA => Citrate. Citrate + CoA <=> Acetyl-CoA + H2O + Oxaloacetate (R00351, EC 2.3.3.1, 2.3.3.5). Catalysed by citrate synthase: GYO_1232, mmgD (GYO_2659); 2-methylcitrate synthase: GYO_3166.
Step 2: Citrate => Isocitrate. Citrate <=> cis-Aconitate + H2O (R01325, EC 4.2.1.3). Catalysed by aconitate hydratase: acnA (GYO_2168). Then: Isocitrate <=> cis-Aconitate + H2O (R01900, EC 4.2.1.3). Catalysed by aconitate hydratase: acnA. Alternatively: Citrate <=> Isocitrate (R01324, EC 4.2.1.3). Catalysed by aconitate hydratase: acnA.
Step 3: Isocitrate => 2-Oxoglutarate. Isocitrate + NADP+ <=> Oxalosuccinate + NADPH + H+ (R01899, EC 1.1.1.42). Catalysed by isocitrate dehydrogenase: icd (GYO_3165). Then: Oxalosuccinate <=> 2-Oxoglutarate + CO2 (R00268, EC 1.1.1.42). Catalysed by isocitrate dehydrogenase: icd. Alternatively: Isocitrate + NADP+ <=> 2-Oxoglutarate + CO2 + NADPH + H+ (R00267, EC 1.1.1.42). Catalysed by isocitrate dehydrogenase: icd.

Ornithine biosynthesis, glutamate => ornithine (module M00028, complete in this genome)
Step 1: L-Glutamate => N-Acetyl-L-glutamate. Acetyl-CoA + L-Glutamate <=> CoA + N-Acetyl-L-glutamate (R00259, EC 2.3.1.1). Catalysed by glutamate N-acetyltransferase / amino-acid N-acetyltransferase: argJ (GYO_1424).
Step 2: N-Acetyl-L-glutamate => N-Acetyl-L-glutamate 5-phosphate. ATP + N-Acetyl-L-glutamate <=> ADP + N-Acetyl-L-glutamate 5-phosphate (R02649, EC 2.7.2.8). Catalysed by acetylglutamate kinase: argB (GYO_1425).
Step 3: N-Acetyl-L-glutamate 5-phosphate => N-Acetyl-L-glutamate 5-semialdehyde. N-Acetyl-L-glutamate 5-semialdehyde + Orthophosphate + NADP+ <=> N-Acetyl-L-glutamate 5-phosphate + NADPH + H+ (R03443, EC 1.2.1.38). Catalysed by N-acetyl-gamma-glutamyl-phosphate reductase: argC (GYO_1423).
Step 4: N-Acetyl-L-glutamate 5-semialdehyde => N-Acetylornithine. N-Acetylornithine + 2-Oxoglutarate <=> N-Acetyl-L-glutamate 5-semialdehyde + L-Glutamate (R02283, EC 2.6.1.11). Catalysed by acetylornithine/N-succinyldiaminopimelate aminotransferase: argD (GYO_1426).
Step 5: N-Acetylornithine => L-Ornithine. N-Acetylornithine + H2O <=> Acetate + L-Ornithine (R00669, EC 3.5.1.16). Catalysed by acetylornithine deacetylase: GYO_2379. Alternatively: N-Acetylornithine + L-Glutamate <=> L-Ornithine + N-Acetyl-L-glutamate (R02282, EC 2.3.1.35). Catalysed by glutamate N-acetyltransferase / amino-acid N-acetyltransferase: argJ.

Leucine biosynthesis, 2-oxoisovalerate => 2-oxoisocaproate (module M00432, complete in this genome)
Step 1: 3-Methyl-2-oxobutanoic acid + Acetyl-CoA => alpha-Isopropylmalate. alpha-Isopropylmalate + CoA <=> Acetyl-CoA + 3-Methyl-2-oxobutanoic acid + H2O (R01213, EC 2.3.3.13). Catalysed by 2-isopropylmalate synthase: leuA (GYO_3073).
Step 2: alpha-Isopropylmalate => (2R,3S)-3-Isopropylmalate. alpha-Isopropylmalate <=> 2-Isopropylmaleate + H2O (R03968, EC 4.2.1.33). Catalysed by 3-isopropylmalate/(R)-2-methylmalate dehydratase large subunit: leuC (GYO_3071); 3-isopropylmalate/(R)-2-methylmalate dehydratase small subunit: leuD (GYO_3070). Then: (2R,3S)-3-Isopropylmalate <=> 2-Isopropylmaleate + H2O (R04001, EC 4.2.1.33). Catalysed by 3-isopropylmalate/(R)-2-methylmalate dehydratase large subunit: leuC; 3-isopropylmalate/(R)-2-methylmalate dehydratase small subunit: leuD.
Step 3: (2R,3S)-3-Isopropylmalate => 4-Methyl-2-oxopentanoate. (2R,3S)-3-Isopropylmalate + NAD+ <=> (2S)-2-Isopropyl-3-oxosuccinate + NADH + H+ (R04426, EC 1.1.1.85). Catalysed by 3-isopropylmalate dehydrogenase: leuB (GYO_3072). Then: 4-Methyl-2-oxopentanoate + CO2 <=> (2S)-2-Isopropyl-3-oxosuccinate (R01652). Non-enzymatic.

Isoleucine biosynthesis, pyruvate => 2-oxobutanoate (module M00535, partly present)
Step 1: Pyruvate => (R)-2-Methylmalate. Reaction R07399. No gene is listed for this step.
Step 2: (R)-2-Methylmalate => 2-Methylmaleate. (R)-2-Methylmalate <=> 2-Methylmaleate + H2O (R03896, EC 4.2.1.35). Catalysed by 3-isopropylmalate/(R)-2-methylmalate dehydratase large subunit: leuC; 3-isopropylmalate/(R)-2-methylmalate dehydratase small subunit: leuD.
Step 3: 2-Methylmaleate => D-erythro-3-Methylmalate. 2-Methylmaleate + H2O <=> D-erythro-3-Methylmalate (R03898, EC 4.2.1.35). Catalysed by 3-isopropylmalate/(R)-2-methylmalate dehydratase large subunit: leuC; 3-isopropylmalate/(R)-2-methylmalate dehydratase small subunit: leuD.
Step 4: D-erythro-3-Methylmalate => 2-Oxobutanoate. 2-Oxobutanoate + CO2 + NADH + H+ <=> D-erythro-3-Methylmalate + NAD+ (R00994, EC 1.1.1.85). Catalysed by 3-isopropylmalate dehydrogenase: leuB.

Further reactions
  L-Aspartate => 4-Phospho-L-aspartate. ATP + L-Aspartate <=> ADP + 4-Phospho-L-aspartate (R00480, EC 2.7.2.4). Catalysed by aspartate kinase: yclM (GYO_0595), GYO_2032, lysC (GYO_3093).
  4-Phospho-L-aspartate => L-Aspartate 4-semialdehyde. L-Aspartate 4-semialdehyde + Orthophosphate + NADP+ <=> 4-Phospho-L-aspartate + NADPH + H+ (R02291, EC 1.2.1.11). Catalysed by aspartate-semialdehyde dehydrogenase: asd (GYO_2031).
  Links 2-Oxoglutarate + L-Phenylalanine and L-Glutamate + Phenylpyruvate. L-Phenylalanine + 2-Oxoglutarate <=> Phenylpyruvate + L-Glutamate (R00694, EC 2.6.1.1). Catalysed by aspartate aminotransferase: aspB (GYO_2463); aspartate aminotransferase: GYO_1248.
  Links 2-Oxoglutarate + L-Tyrosine and L-Glutamate + 3-(4-Hydroxyphenyl)pyruvate. L-Tyrosine + 2-Oxoglutarate <=> 3-(4-Hydroxyphenyl)pyruvate + L-Glutamate (R00734, EC 2.6.1.1). Catalysed by aspartate aminotransferase: aspB; aspartate aminotransferase: GYO_1248.
  2-Oxoglutarate => Succinyl-CoA. 2-Oxoglutarate + CoA + NAD+ <=> Succinyl-CoA + CO2 + NADH + H+ (R08549, EC 1.2.1.105). Catalysed by 2-oxoglutarate dehydrogenase E1 component: sucA (GYO_2339); dihydrolipoyl dehydrogenase: GYO_1078, GYO_1800, GYO_2651; 2-oxoglutarate dehydrogenase E2 component (dihydrolipoamide succinyltransferase): sucB (GYO_2338).
  2-Oxoadipate => Glutaryl-CoA. 2-Oxoadipate + CoA + NAD+ <=> Glutaryl-CoA + CO2 + NADH + H+ (R01933, EC 1.2.1.-). Catalysed by dihydrolipoyl dehydrogenase: GYO_1078, GYO_1800, GYO_2651; 2-oxoglutarate dehydrogenase E2 component (dihydrolipoamide succinyltransferase): sucB.
  Pyruvate => Acetyl-CoA. Pyruvate + CoA + NAD+ <=> Acetyl-CoA + CO2 + NADH + H+ (R00209, EC 1.2.1.104). Catalysed by pyruvate dehydrogenase E1 component subunit alpha: pdhA (GYO_1797); pyruvate dehydrogenase E1 component subunit beta: GYO_1798; dihydrolipoyl dehydrogenase: GYO_1078, GYO_1800, GYO_2651; pyruvate dehydrogenase E2 component (dihydrolipoyllysine-residue acetyltransferase): GYO_1077, GYO_1799.
  (S)-2-Acetolactate => (R)-Acetoin. (S)-2-Acetolactate <=> (R)-Acetoin + CO2 (R02948, EC 4.1.1.5). Catalysed by acetolactate decarboxylase: budA (GYO_3959).
  3-Methyl-2-oxobutanoic acid => 2-Methylpropanoyl-CoA. 3-Methyl-2-oxobutanoic acid + CoA + NAD+ <=> 2-Methylpropanoyl-CoA + CO2 + NADH + H+ (R01210, EC 1.2.1.25). Catalysed by 2-oxoisovalerate dehydrogenase E1 component subunit alpha: GYO_2650; 2-oxoisovalerate dehydrogenase E1 component subunit beta: GYO_2649; dihydrolipoyl dehydrogenase: GYO_1078, GYO_1800, GYO_2651; 2-oxoisovalerate dehydrogenase E2 component (dihydrolipoyl transacylase): GYO_2648.
  2-Oxobutanoate <=> (S)-2-Aminobutanoate. (S)-2-Aminobutanoate + 2-Oxoglutarate <=> 2-Oxobutanoate + L-Glutamate (R10991, EC 2.6.1.42). Catalysed by branched-chain amino acid aminotransferase: GYO_0437, GYO_4256.
  (S)-3-Methyl-2-oxopentanoic acid => (S)-2-Methylbutanoyl-CoA. (S)-3-Methyl-2-oxopentanoic acid + CoA + NAD+ <=> (S)-2-Methylbutanoyl-CoA + CO2 + NADH + H+ (R03171, EC 1.2.1.25). Catalysed by 2-oxoisovalerate dehydrogenase E1 component subunit alpha: GYO_2650; 2-oxoisovalerate dehydrogenase E1 component subunit beta: GYO_2649; dihydrolipoyl dehydrogenase: GYO_1078, GYO_1800, GYO_2651; 2-oxoisovalerate dehydrogenase E2 component (dihydrolipoyl transacylase): GYO_2648.
  Oxaloacetate <=> L-Aspartate. L-Aspartate + 2-Oxoglutarate <=> Oxaloacetate + L-Glutamate (R00355, EC 2.6.1.1). Catalysed by aspartate aminotransferase: aspB; aspartate aminotransferase: GYO_1248.
  alpha-Isopropylmalate => (2R,3S)-3-Isopropylmalate. (2R,3S)-3-Isopropylmalate <=> alpha-Isopropylmalate (R10170, EC 4.2.1.33). Catalysed by 3-isopropylmalate/(R)-2-methylmalate dehydratase large subunit: leuC; 3-isopropylmalate/(R)-2-methylmalate dehydratase small subunit: leuD.
  (2R,3S)-3-Isopropylmalate => 4-Methyl-2-oxopentanoate. (2R,3S)-3-Isopropylmalate + NAD+ <=> 4-Methyl-2-oxopentanoate + CO2 + NADH + H+ (R10052, EC 1.1.1.85). Catalysed by 3-isopropylmalate dehydrogenase: leuB.
  4-Methyl-2-oxopentanoate <=> L-Leucine. L-Leucine + 2-Oxoglutarate <=> 4-Methyl-2-oxopentanoate + L-Glutamate (R01090, EC 2.6.1.42). Catalysed by branched-chain amino acid aminotransferase: GYO_0437, GYO_4256.
  4-Methyl-2-oxopentanoate => 3-Methylbutanoyl-CoA. 4-Methyl-2-oxopentanoate + CoA + NAD+ <=> 3-Methylbutanoyl-CoA + CO2 + NADH + H+ (R01651, EC 1.2.1.25). Catalysed by 2-oxoisovalerate dehydrogenase E1 component subunit alpha: GYO_2650; 2-oxoisovalerate dehydrogenase E1 component subunit beta: GYO_2649; dihydrolipoyl dehydrogenase: GYO_1078, GYO_1800, GYO_2651; 2-oxoisovalerate dehydrogenase E2 component (dihydrolipoyl transacylase): GYO_2648.
  2-(2'-Methylthio)ethylmalic acid <=> 3-(2'-Methylthio)ethylmalic acid (R08620, EC 4.2.1.170). Catalysed by 3-isopropylmalate/(R)-2-methylmalate dehydratase large subunit: leuC.
  Links 2-Oxo-5-methylthiopentanoic acid and Homomethionine. 2-Oxo-5-methylthiopentanoic acid + L-Amino acid <=> Homomethionine + 2-Oxo acid (R08622, EC 2.6.1.-). Catalysed by branched-chain amino acid aminotransferase: GYO_0437, GYO_4256.
  2-(3'-Methylthio)propylmalic acid <=> 3-(3'-Methylthio)propylmalic acid (R08624, EC 4.2.1.170). Catalysed by 3-isopropylmalate/(R)-2-methylmalate dehydratase large subunit: leuC.
  Links 2-Oxo-6-methylthiohexanoic acid and Dihomomethionine. 2-Oxo-6-methylthiohexanoic acid + L-Amino acid <=> Dihomomethionine + 2-Oxo acid (R08626, EC 2.6.1.-). Catalysed by branched-chain amino acid aminotransferase: GYO_0437, GYO_4256.
  2-(4'-Methylthio)butylmalic acid <=> 3-(4'-Methylthio)butylmalic acid (R08628, EC 4.2.1.170). Catalysed by 3-isopropylmalate/(R)-2-methylmalate dehydratase large subunit: leuC.
  2-(5'-Methylthio)pentylmalic acid <=> 3-(5'-Methylthio)pentylmalic acid (R08634, EC 4.2.1.170). Catalysed by 3-isopropylmalate/(R)-2-methylmalate dehydratase large subunit: leuC.
  2-(6'-Methylthio)hexylmalic acid <=> 3-(6'-Methylthio)hexylmalic acid (R08641, EC 4.2.1.170). Catalysed by 3-isopropylmalate/(R)-2-methylmalate dehydratase large subunit: leuC.
  2-(7'-Methylthio)heptylmalic acid <=> 3-(7'-Methylthio)heptylmalic acid (R08645, EC 4.2.1.170). Catalysed by 3-isopropylmalate/(R)-2-methylmalate dehydratase large subunit: leuC.

Modules complete in this genome
  Valine/isoleucine biosynthesis, pyruvate => valine / 2-oxobutanoate => isoleucine (M00019)
  Ornithine biosynthesis, glutamate => ornithine (M00028)
  Citrate cycle, first carbon oxidation, oxaloacetate => 2-oxoglutarate (M00010)
  Citrate cycle, second carbon oxidation, 2-oxoglutarate => oxaloacetate (M00011)
  Leucine biosynthesis, 2-oxoisovalerate => 2-oxoisocaproate (M00432)
  Pyruvate oxidation, pyruvate => acetyl-CoA (M00307)
